De Novo Triacylglycerol Biosynthesis TG(20:0/22:0/20:3(5Z,8Z,11Z)) (SMP0018983, PW019858)

Organism: Homo sapiens
Category: Metabolite Pathway / Metabolic

Description:
A triglyceride (TG, triacylglycerol, TAG, or triacylglyceride) is an ester derived from glycerol and three fatty acids. Triglycerides are the main constituents of body fat in humans and other animals, as well as vegetable fat. They are also present in the blood to enable the bidirectional transference of adipose fat and blood glucose from the liver, and are a major component of human skin oils. (Wikipedia) De novo biosynthesis of triglycerides is also known as the phosphatidic acid pathway, and it is mainly associated with the liver and adipose tissue. All membrane-localized enzymes are coloured dark green in the image. First, dihydroxyacetone phosphate (or glycerone phosphate) from glycolysis is used by the cytosolic enzyme glycerol-3-phosphate dehydrogenase [NAD(+)] to synthesize sn-glycerol 3-phosphate. Second, the mitochondrial outer membrane enzyme glycerol-3-phosphate acyltransferase esterifies an acyl-group to the sn-1 position of sn-glycerol 3-phosphate to form 1-acyl-sn-glycerol 3-phosphate (lysophosphatidic acid or LPA). The next three steps are localized to the endoplasmic reticulum membrane. The enzyme 1-acyl-sn-glycerol-3-phosphate acyltransferase converts LPA into phosphatidic acid (1,2-diacyl-sn-glycerol 3-phosphate) by esterifying an acyl-group to the sn-2 position of the glycerol backbone. Next, magnesium-dependent phosphatidate phosphatase catalyzes the conversion of phosphatidic acid into diacylglycerol. Last, the enzyme diacylglycerol O-acyltransferase synthesizes triacylglycerol from diacylglycerol and a fatty acyl-CoA.

Reactions:
1. NADH + Dihydroxyacetone phosphate + Hydrogen Ion => NAD + Glycerol 3-phosphate; catalyst: Glycerol-3-phosphate dehydrogenase [NAD(+)], cytoplasmic (GPD1)
2. Eicosanoyl-CoA + Glycerol 3-phosphate => Coenzyme A + LPA(20:0/0:0); catalyst: Glycerol-3-phosphate acyltransferase 1, mitochondrial (GPAM)
3. LPA(20:0/0:0) + Docosanoyl-CoA => Coenzyme A + PA(20:0/22:0); catalyst: 1-acyl-sn-glycerol-3-phosphate acyltransferase alpha (AGPAT1)
4. Water + PA(20:0/22:0) => Phosphate + DG(20:0/22:0/0:0); catalyst: Phosphatidate phosphatase LPIN1 (LPIN1)
5. Meadoyl-CoA + DG(20:0/22:0/0:0) => Coenzyme A + TG(20:0/22:0/20:3(5Z,8Z,11Z)); catalyst: Diacylglycerol O-acyltransferase 1 (DGAT1)

Linked pathways:
Glycolysis via Dihydroxyacetone phosphate

Proteins:
Glycerol-3-phosphate acyltransferase 1, mitochondrial (GPAM, Q9HCL2); Glycerol-3-phosphate dehydrogenase [NAD(+)], cytoplasmic (GPD1, P21695); 1-acyl-sn-glycerol-3-phosphate acyltransferase alpha (AGPAT1, Q99943); Diacylglycerol O-acyltransferase 1 (DGAT1, O75907); Phosphatidate phosphatase LPIN1 (LPIN1, Q14693)

Metabolites:
Coenzyme A; DG(20:0/22:0/0:0); Dihydroxyacetone phosphate; Docosanoyl-CoA; Eicosanoyl-CoA; Glycerol 3-phosphate; Hydrogen Ion; LPA(20:0/0:0); Meadoyl-CoA; NAD; NADH; PA(20:0/22:0); Phosphate; TG(20:0/22:0/20:3(5Z,8Z,11Z)); Water

References:
PMID 18238778, PMID 21873652, PMID 16214399, PMID 8944226, PMID 24549054, PMID 7772607, PMID 14702039, PMID 17974005